Aflatoxin biosynthesis in Zymomonas mobilis subsp. mobilis (strain ATCC 31821 / ZM4 / CP4)
Subsystem of Path2Models BMID000000141262, a genome-scale metabolic model of Zymomonas mobilis subsp. mobilis (strain ATCC 31821 / ZM4 / CP4). It holds 1 reaction and 4 genes.
The model assigns no subsystems; reactions are grouped by the KEGG pathway of their KEGG reaction, so a group may be only a fragment of its pathway. Arrows are two-way because the pipeline did not curate directions.

1. Acetyl-CoA:carbon-dioxide ligase (ADP-forming) (MNXR358_i), EC 6.4.1.2
   H(+) + malonyl-CoA(5-) + ADP + phosphate <=> acetyl-CoA(4-) + ATP + bicarbonate  (intracellular)
   Genes: ZMO0583 or ZMO0599 or ZMO0735 or ZMO0736
   KEGG R00742